Shewanella_sp__NWS_MAG_00001__testmultiplegenomes_RAST_fbamodel_SEED_model (TheMEMOLab/SalmonMicrobialGenomeAtlas_SMGA): Sulfur metabolism
Organism: Shewanella sp.
3 reactions and 6 genes.
The model file names no subsystems; reactions are grouped by the subsystem or pathway that their identifiers have in BiGG, VMH, KEGG or MetaCyc, so a group may be only a fragment of its pathway.

- HCN + H2S2O3 ⇌ H+ + Sulfite + Thiocyanate in the cytosol_0. thiosulfate:cyanide sulfurtranserase (EC 2.8.1.1), encoded by Shewanella_sp._NWS_MAG_00001__testmultiplegenomes.RAST.CDS.2241.
- 3 NADPH + 3 H+ + Sulfite → 3 H2O + 3 NADP + H2S in the cytosol_0. hydrogen-sulfide:NADP+ oxidoreductase (EC 1.8.1.2, 1.8.2.2), encoded by Shewanella_sp._NWS_MAG_00001__testmultiplegenomes.RAST.CDS.2763 and Shewanella_sp._NWS_MAG_00001__testmultiplegenomes.RAST.CDS.2764.
- 3-phosphoadenylylsulfate + trdrd → Adenosine 3-5-bisphosphate + H+ + Sulfite + trdox in the cytosol_0. adenosine 3 5 bisphosphate sulfite oxidized thioredoxin oxidoreductase 3 phosphoadenosine 5 phosphosulfate forming (EC 1.8.4.8), encoded by (Shewanella_sp._NWS_MAG_00001__testmultiplegenomes.RAST.CDS.995 or Shewanella_sp._NWS_MAG_00001__testmultiplegenomes.RAST.CDS.2765) or Shewanella_sp._NWS_MAG_00001__testmultiplegenomes.RAST.CDS.1876.